SRR9275404.asm1 (Gibbons-Lab/2021_microbiome_course_data): Cysteine Metabolism
Organism: an organism or community that the file does not name
16 reactions and 24 genes.
The model file names no subsystems; reactions are grouped by the subsystem or pathway that their identifiers have in BiGG, VMH, KEGG or MetaCyc, so a group may be only a fragment of its pathway.

1. 3-sulfino-alanine transaminase (irreversible), EC 2.6.1.1
   3-Sulfino-L-alanine + 2-Oxoglutarate + H+ ⇌ 3-Sulfinopyruvate + L-Glutamate  (cytosol)
   Genes: k141_0_49 or k141_99_21

2. Alanyl aminopeptidase (cys-gly), EC 3.4.11.1, 3.4.11.2, 3.4.11.23, 3.4.13.-, 3.4.13.18
   Cys Gly + H2O → L-Cysteine + Glycine  (cytosol)
   Genes: k141_128_45 or k141_49_30 or k141_72_245 or k141_98_32 or (k141_113_8 and k141_15_48)

3. Cysteine Desulfhydrase, EC 4.4.1.1, 4.4.1.28, 4.4.1.8
   L-Cysteine + H2O → Hydrogen sulfide + Ammonium + Pyruvate  (cytosol)
   Genes: k141_0_53 or k141_133_59 or k141_137_19

4. Cysteine synthase, EC 2.5.1.47, 2.5.1.65
   O-Acetyl-L-serine + Hydrogen sulfide → Acetate + L-Cysteine + H+  (cytosol)
   Genes: k141_137_19 or k141_31_40

5. Cysteine transaminase, EC 2.6.1.1, 2.6.1.3
   2-Oxoglutarate + L-Cysteine → L-Glutamate + Mercaptopyruvate  (cytosol)
   Genes: k141_0_49 or k141_122_36 or k141_99_21

6. Cysteine synthase, EC 2.5.1.47, 2.5.1.65
   O-Acetyl-L-serine + Hydrogen sulfide → Acetate + L-Cysteine + H+  (cytosol)
   Genes: k141_31_40

7. ASPA2
   3-Sulfino-L-alanine + 2-Oxoglutarate + H+ → 3-Sulfinopyruvate + L-Glutamate  (cytosol)
   Genes: k141_122_36

8. Sulfate adenyltransferase, EC 2.7.7.4
   ATP + GTP + H2O + Sulfate → Adenosine 5'-phosphosulfate + GDP + Phosphate + Diphosphate  (cytosol)
   Genes: k141_31_28 and k141_31_29

9. Adenylyl-sulfate kinase, EC 2.7.1.25
   Adenosine 5'-phosphosulfate + ATP → ADP + H+ + 3'-Phosphoadenylyl sulfate  (cytosol)
   Genes: k141_31_27 or k141_31_29 or (k141_31_28 and k141_31_29)

10. Phosphoadenylyl-sulfate reductase (thioredoxin), EC 1.8.4.8
   3'-Phosphoadenylyl sulfate + Reduced thioredoxin → 2 H+ + Adenosine 3',5'-bisphosphate + Sulfite + Oxidized thioredoxin  (cytosol)
   Genes: k141_40_121 or k141_72_205 or k141_98_29

11. 3',5'-bisphosphate nucleotidase, EC 3.1.3.7, 3.1.3.97
   H2O + Adenosine 3',5'-bisphosphate → AMP + Phosphate  (cytosol)
   Genes: k141_31_25

12. Sulfite reductase (NADPH2), EC 1.8.1.2
   5 H+ + 3 NADPH + Sulfite → 3 H2O + Hydrogen sulfide + 3 NADP+  (cytosol)
   Genes: k141_113_66 or k141_73_15

13. Serine O-acetyltransferase, EC 2.3.1.30
   Acetyl-CoA + L-Serine ⇌ O-Acetyl-L-serine + CoA  (cytosol)
   Genes: k141_19_85 or k141_52_24

14. Cysteine synthase  Thiosulfate, EC 2.5.1.47, 2.5.1.49, 4.2.99.8
   O-Acetyl-L-serine + Reduced thioredoxin + Thiosulfate → Acetate + L-Cysteine + H+ + Sulfite + Oxidized thioredoxin  (cytosol)
   Genes: k141_137_19 or k141_31_40

15. O-acetyl-L-serine sulfhydrylase, EC 2.5.1.47
   O-Acetyl-L-serine + Thiosulfate → Acetate + S-Sulfo-L-cysteine  (cytosol)
   Genes: k141_31_40

16. S-sulfo-L-cysteine sulfite lyase
   2 Reduced glutathione + S-Sulfo-L-cysteine → L-Cysteine + Oxidized glutathione + H+ + Sulfite  (cytosol)

Genes: k141_0_49, k141_99_21, k141_31_27, k141_31_29, k141_31_28, k141_137_19, k141_31_40, k141_128_45, k141_49_30, k141_72_245, k141_98_32, k141_113_8, k141_15_48, k141_122_36, k141_31_25, k141_0_53, k141_133_59, k141_40_121, k141_72_205, k141_98_29, k141_19_85, k141_52_24, k141_113_66, k141_73_15